A KEGG organism pathway
Organism: Amycolatopsis sp. FBCC-B4732 (Prokaryotes > Bacteria > Actinomycetota > Amycolatopsis)
Projected from a reference pathway through KEGG orthologs, so not all of it need apply to this organism.
Only part of this genome's gene assignments is listed here.

Genes:
* MUY14_41880: ricin-type beta-trefoil lectin domain protein [K01201; EC 3.2.1.45]
* MUY14_11410: alpha-L-fucosidase [K01206; EC 3.2.1.51]
* MUY14_16125: alpha-L-fucosidase [K01206; EC 3.2.1.51]
* MUY14_21225: alpha-L-fucosidase [K01206; EC 3.2.1.51]
* MUY14_28895: alpha-L-fucosidase [K01206; EC 3.2.1.51]
* MUY14_03565: family 20 glycosylhydrolase [K12373; EC 3.2.1.52]
* MUY14_05545: beta-N-acetylhexosaminidase [K12373; EC 3.2.1.52]
* MUY14_18970: beta-N-acetylhexosaminidase [K12373; EC 3.2.1.52]
* MUY14_42430: beta-N-acetylhexosaminidase [K12373; EC 3.2.1.52]

The pathway described above: Other glycan degradation - Amycolatopsis sp. FBCC-B4732
KEGG pathway aprt00511
Class: Metabolism > Glycan biosynthesis and metabolism
